One subsystem of Path2Models BMID000000142147, a genome-scale metabolic model of Mycoplasma bovis HB0801: 7 reactions and 5 genes.
The model assigns no subsystems; reactions are grouped by the KEGG pathway of their KEGG reaction, so a group may be only a fragment of its pathway. Arrows are two-way because the pipeline did not curate directions.

- H(+) + nicotinate + alpha-D-ribose 1-phosphate(2-) <=> beta-D-ribosylnicotinate + phosphate in the intracellular. Nicotinate D-ribonucleoside:orthophosphate ribosyltransferase (EC 2.4.2.1), encoded by Mbov_0369 or Mbov_0588.
- H(+) + nicotinate + 5-phosphoribosyl diphosphate <=> diphosphate(3-) + nicotinate beta-D-ribonucleotide in the intracellular. Nicotinate D-ribonucleotide:diphosphate phosphoribosyltransferase (EC 2.4.2.11), encoded by Mbov_0668.
- H(+) + nicotinate beta-D-ribonucleotide + ATP <=> diphosphate(3-) + deamido-NAD(2-) in the intracellular. ATP:nicotinamide-nucleotide adenylyltransferase (EC 2.7.7.1, 2.7.7.18), encoded by Mbov_0082.
- H(+) + diphosphate(3-) + AMP + NAD(+) <=> NH4(+) + ATP + deamido-NAD(2-) in the intracellular. deamido-NAD+:ammonia ligase (AMP-forming) (EC 6.3.1.5, 6.3.5.1), encoded by Mbov_0746.
- H2O + ATP + deamido-NAD(2-) + L-glutamine zwitterion <=> H(+) + diphosphate(3-) + AMP + NAD(+) + L-glutamate in the intracellular. Deamido-NAD+:L-glutamine amido-ligase (AMP-forming) (EC 6.3.1.5, 6.3.5.1), encoded by Mbov_0746.
- H(+) + ATP + beta-nicotinamide D-ribonucleotide <=> diphosphate(3-) + NAD(+) in the intracellular. ATP:nicotinamide-nucleotide adenylyltransferase (EC 2.7.7.1, 2.7.7.18), encoded by Mbov_0082.
- H(+) + nicotinamide + alpha-D-ribose 1-phosphate(2-) <=> beta-nicotinamide D-riboside + phosphate in the intracellular. N-Ribosylnicotinamide:orthophosphate ribosyltransferase (EC 2.4.2.1), encoded by Mbov_0369 or Mbov_0588.

Genes: Mbov_0369, Mbov_0588, Mbov_0082, Mbov_0746, Mbov_0668

Subsystem: Nicotinate and nicotinamide metabolism